AGORA2 Clostridium botulinum B1 str Okra: Arginine and proline metabolism
Organism: Clostridium botulinum B1 str Okra
32 reactions and 60 genes.

1. 1-Pyrroline-4-hydroxy-2-carboxylate aminohydrolase (decyclizing) (1P4H2CBXLAH), EC 3.5.4.22
   1-Pyrroline-4-hydroxy-2-carboxylate + H2O + H+ <=> 2,5-Dioxopentanoate + Ammonium  (cytosol)
   Genes: CLD_RS14555

2. 5-deoxyadenosine nuclosidase (5DOAN)
   5-Deoxyadenosine + H2O => 5-deoxyribose + Adenine  (cytosol)

3. Adenosylmethionine Decarboxylase (ADMDC), EC 4.1.1.50
   S-Adenosyl-L-methionine + H+ => S-Adenosylmethioninamine + CO2  (cytosol)
   Genes: CLD_RS17130

4. amidase (AMID), EC 3.5.1.4
   4-Guanidinobutanamide + H2O => 4-Guanidinobutanoate + Ammonium  (cytosol)
   Genes: CLD_RS08985

5. 4-Guanidinobutanoate amidinohydrolase (4GBTAH)
   4-Guanidinobutanoate + H2O <=> 4-Aminobutanoate + Urea  (cytosol)
   Genes: CLD_RS10255 or WP_003402031.1

6. L-Arginine:glycine amidinotransferase (ARGAMDTR)
   4-Aminobutanoate + L-arginine <=> 4-Guanidinobutanoate + Ornithine  (cytosol)
   Genes: WP_003399456.1 or WP_003401500.1 or CLD_RS17435 or WP_003400196.1 or CLD_RS06730 or CLD_RS10630

7. ornithine cyclodeaminase (ORNCD), EC 4.3.1.12
   Ornithine => Ammonium + L-proline  (cytosol)
   Genes: 498213.7.2669.peg

8. L-ProlineNADP+ 5-oxidoreductase (P5CRyr), EC 1.5.1.2
   NADP+ + L-proline <=> 1-Pyrroline-5-carboxylate + 2 H+ + NADPH  (cytosol)
   Genes: WP_003406020.1 or CLD_RS16185

9. L-ProlineNAD+ 5-Oxidoreductase (PRO1x), EC 1.5.1.2, 1.5.99.8
   NAD+ + L-proline => 1-Pyrroline-5-carboxylate + 2 H+ + NADH  (cytosol)
   Genes: CLD_RS16185 or WP_003406020.1

10. proline racemase (PROLR), EC 5.1.1.4
   L-proline <=> D-proline  (cytosol)
   Genes: WP_003393245.1 or CLD_RS12160

11. 5-Aminopentanoate:lipoate oxidoreductase (cyclizing) (5APTLPO), EC 1.4.1.12, 1.21.4.1
   5-Aminopentanoate + Lipoate <=> dihydrolipoate + H+ + D-proline  (cytosol)
   Genes: (CLD_RS12090 or CLD_RS12180 or CLD_RS12175 or CLD_RS12085) or (CLD_RS12170 or CLD_RS12235 or CLD_RS12100 or CLD_RS12190 or CLD_RS12205) or (CLD_RS12205 or CLD_RS12235 or CLD_RS12100 or CLD_RS12190 or CLD_RS12170)

12. D-proline reductase (PRO_DR), EC 1.21.4.1
   H+ + NADH + D-proline => 5-Aminopentanoate + NAD+  (cytosol)

13. urease (UREA), EC 3.5.1.5
   H2O + 2 H+ + Urea => CO2 + 2 Ammonium  (cytosol)

14. amidase (AMID2), EC 3.5.1.4
   H2O + 2-Phenylacetamide => Ammonium + phenylacetate  (cytosol)
   Genes: CLD_RS08985

15. amidase (AMID4), EC 3.5.1.4
   Acetamide + H2O => Acetate + Ammonium  (cytosol)
   Genes: CLD_RS08985

16. amidase (AMID5), EC 3.5.1.4
   Acrylamide + H2O => acrylate + Ammonium  (cytosol)
   Genes: CLD_RS08985

17. Arginine deiminase (ARGDA), EC 3.5.3.6
   L-arginine + H2O => L-citrulline + Ammonium  (cytosol)
   Genes: (CLD_RS08250 or CLD_RS00495 or WP_003405373.1 or WP_015957811.1) or (WP_015957811.1 or WP_003405373.1 or CLD_RS00495 or CLD_RS08250)

18. arginine decarboxylase (ARGDC), EC 4.1.1.19
   L-arginine + H+ => agmatinium(2+) + CO2  (cytosol)
   Genes: WP_003403338.1 or CLD_RS15815

19. Agmantine deiminase (AGMD), EC 3.5.3.12
   agmatinium(2+) + H2O => N-Carbamoylputrescine + Ammonium  (cytosol)
   Genes: CLD_RS04735

20. Carbamate kinase (CBMKr), EC 2.7.2.2
   ATP + CO2 + Ammonium <=> ADP + Carbamoyl phosphate + 2 H+  (cytosol)
   Genes: WP_015957654.1 or CLD_RS13120

21. N-acetylornithine carbamoyltransferase (ACOCT), EC 2.1.3.9
   N(2)-acetyl-L-ornithine + Carbamoyl phosphate => N-Acetyl-L-citrulline + phosphate  (cytosol)
   Genes: WP_003401479.1 or WP_003357497.1

22. Creatinine iminohydrolase (CRTNIH)
   creatinine + H2O + H+ <=> N-Methylhydantoin + Ammonium  (cytosol)
   Genes: CLD_RS14545

23. L-Erythro-4-Hydroxyglutamate:2-Oxoglutarate Aminotransferase (EHGLAT), EC 2.6.1.1
   2-Oxoglutarate + erythro-4-hydroxy-L-glutamate(1-) => 4-hydroxy-2-oxoglutarate(2-) + L-glutamate  (cytosol)
   Genes: CLD_RS11755 or CLD_RS04625 or CLD_RS10120 or WP_015957722.1 or CLD_RS05675 or CLD_RS05340 or WP_015957928.1 or WP_003402412.1 or CLD_RS10025 or WP_003403093.1 or CLD_RS08900 or WP_003405939.1 or WP_003401940.1

24. 2-dehydro-3-deoxy-phosphogluconate aldolase (DDPGA), EC 4.1.2.14
   4-hydroxy-2-oxoglutarate(2-) <=> glyoxylate + Pyruvate  (cytosol)
   Genes: (CLD_RS01790 and CLD_RS01790) or CLD_RS01790

25. gamma-glutamyl-gamma aminobutyric acid dehydrogenase (GGGABADr), EC 1.2.1.-
   gamma-glutamyl-gamma-butyraldehyde + H2O + NADP+ <=> gamma-glutamyl-gamma aminobutyric acid + 2 H+ + NADPH  (cytosol)
   Genes: WP_003357473.1 or CLD_RS16010

26. Gamma-glutamyl-gamma aminobutyric acid dehydrogenase, NAD (GGGABARr), EC 1.2.1.-
   gamma-glutamyl-gamma-butyraldehyde + H2O + NAD+ <=> gamma-glutamyl-gamma aminobutyric acid + 2 H+ + NADH  (cytosol)
   Genes: WP_003357473.1 or CLD_RS16010

27. S-Adenosyl-L-methionine:[myelin-basic-protein]-arginine N-omega methyltransferase (MBPAOMT)
   S-Adenosyl-L-methionine + [Myeline basic protein] L-arginine <=> S-Adenosyl-L-homocysteine + H+ + [Myeline basic protein] N(omega)-methyl-L-arginine  (cytosol)
   Genes: WP_003403842.1

28. methylthioadenosine nucleosidase (MTAN), EC 3.2.2.16
   5-Methylthioadenosine + H2O => 5-Methylthio-D-ribose + Adenine  (cytosol)
   Genes: CLD_RS07680 and CLD_RS07680

29. 5-methylthioribose kinase (MTRK), EC 2.7.1.100
   5-Methylthio-D-ribose + ATP => 5-Methylthio-5-deoxy-D-ribose 1-phosphate + ADP + H+  (cytosol)
   Genes: CLD_RS06600 or WP_003399572.1

30. 5-Methylthioribose-1-Phosphate Isomerase (MTRI), EC 5.3.1.23
   5-Methylthio-5-deoxy-D-ribose 1-phosphate <=> 5-Methylthio-5-deoxy-D-ribulose 1-phosphate  (cytosol)
   Genes: WP_015957599.1 or CLD_RS06605

31. Spermidine:putrescine 4-aminobutyltransferase (PSCNABT)
   Putrescine + Spermidine <=> trimethylenediaminium + Homospermidine  (cytosol)
   Genes: WP_015957751.1

32. Succinylarginine dihydrolase (SADH), EC 2.6.1.69
   2 H2O + 2 H+ + N2-Succinyl-L-arginine => CO2 + 2 Ammonium + N2-Succinyl-L-ornithine  (cytosol)
   Genes: CLD_RS00495 or CLD_RS08250 or WP_003405373.1 or WP_015957811.1

Genes: CLD_RS14555, CLD_RS10255, WP_003402031.1, CLD_RS12090, CLD_RS12180, CLD_RS12175, CLD_RS12085, CLD_RS12170, CLD_RS12235, CLD_RS12100, CLD_RS12190, CLD_RS12205, WP_003401479.1, WP_003357497.1, CLD_RS17130, CLD_RS04735, CLD_RS08985, WP_003399456.1, WP_003401500.1, CLD_RS17435, WP_003400196.1, CLD_RS06730, CLD_RS10630, CLD_RS08250, CLD_RS00495, WP_003405373.1, WP_015957811.1, WP_003403338.1, CLD_RS15815, WP_015957654.1, CLD_RS13120, CLD_RS14545, CLD_RS01790, CLD_RS11755, CLD_RS04625, CLD_RS10120, WP_015957722.1, CLD_RS05675, CLD_RS05340, WP_015957928.1, WP_003402412.1, CLD_RS10025, WP_003403093.1, CLD_RS08900, WP_003405939.1, WP_003401940.1, WP_003357473.1, CLD_RS16010, WP_003403842.1, CLD_RS07680, WP_015957599.1, CLD_RS06605, CLD_RS06600, WP_003399572.1, 498213.7.2669.peg, WP_003406020.1, CLD_RS16185, WP_003393245.1, CLD_RS12160, WP_015957751.1